One subsystem of iSynCJ816 (knicos/GEM), a genome-scale metabolic model of Synechocystis sp. PCC 6803: 12 reactions and 8 genes.

1. 4-(cytidine 5''-diphospho)-2-C-methyl-D-erythritol kinase, EC 2.7.1.148
   4-(Cytidine 5''-diphospho)-2-C-methyl-D-erythritol + ATP => 2-Phospho-4-(cytidine 5''-diphospho)-2-C-methyl-D-erythritol + ADP + H+  (cytosol)
   Genes: sll0711

2. 2-C-methyl-D-erythritol 2,4-cyclodiphosphate synthase, EC 4.6.1.12
   2-Phospho-4-(cytidine 5''-diphospho)-2-C-methyl-D-erythritol => 2-C-Methyl-D-erythritol 2,4-cyclodiphosphate + CMP  (cytosol)
   Genes: slr1542

3. 2C-methyl-D-erythritol 2,4 cyclodiphosphate dehydratase (FRDX), EC 1.17.7.1
   2-C-Methyl-D-erythritol 2,4-cyclodiphosphate + 2 Reduced ferredoxin + H+ => 2 Oxidized ferredoxin + 1-Hydroxy-2-methyl-2-butenyl 4-diphosphate + H2O  (cytosol)
   Genes: slr2136

4. 1-hydroxy-2-methyl-2-(E)-butenyl 4-diphosphate reductase (ipdp), EC 1.17.1.2
   H+ + 1-Hydroxy-2-methyl-2-butenyl 4-diphosphate + NADPH => H2O + Isopentenyl diphosphate + NADP+  (cytosol)
   Genes: slr0348

5. dimethylallyltranstransferase, EC 2.1.1.148
   Dimethylallyl diphosphate + Isopentenyl diphosphate => Geranyl diphosphate + Diphosphate  (cytosol)
   Genes: slr0739

6. geranyl-diphosphate transtransferase (adding 7 isopentenyl units), EC 2.5.1.84
   Geranyl diphosphate + H+ + 7 Isopentenyl diphosphate => all-trans-Nonaprenyl diphosphate + 7 Diphosphate  (cytosol)
   Genes: slr0611

7. undecaprenyl-diphosphate synthase, EC 2.5.1.31
   all trans Decaprenyl diphosphate + Isopentenyl diphosphate => Diphosphate + di-trans,poly-cis-Undecaprenyl diphosphate  (cytosol)
   Genes: sll0506

8. geranyl-diphosphate:isopentenyl-diphosphate transtransferase (adding 5 isopentenyl units), EC 2.5.1.85
   Geranylgeranyl diphosphate + H+ + 5 Isopentenyl diphosphate => all-trans-Nonaprenyl diphosphate + 5 Diphosphate  (cytosol)
   Genes: slr0611

9. decaprenyl synthase, EC 2.5.1.-
   trans,trans-Farnesyl diphosphate + 7 Isopentenyl diphosphate => 7 Diphosphate + all trans Decaprenyl diphosphate  (cytosol)
   Genes: sll0506

10. 1-hydroxy-2-methyl-2-(E)-butenyl 4-diphosphate reductase (dmpp), EC 1.17.1.2
   H+ + 1-Hydroxy-2-methyl-2-butenyl 4-diphosphate + NADPH => Dimethylallyl diphosphate + H2O + NADP+  (cytosol)
   Genes: slr0348

11. 2C-methyl-D-erythritol 2,4 cyclodiphosphate dehydratase, EC 1.17.7.1
   2-C-Methyl-D-erythritol 2,4-cyclodiphosphate + NADPH => 1-Hydroxy-2-methyl-2-butenyl 4-diphosphate + H2O + NADP+  (cytosol)
   Genes: slr2136

12. geranylgeranyl diphosphate reductase, EC 1.3.1.83
   Geranylgeranyl diphosphate + 3 H+ + 3 NADPH => 3 NADP+ + Phytyl diphosphate  (cytosol)
   Genes: sll1091

Subsystem: Terpenoid backbone biosynthesis